2173.0 (lanl/friendlyNets): Peptidoglycan biosynthesis
Organism: Methanobrevibacter smithii
5 reactions and 3 genes.
The model file names no subsystems; reactions are grouped by the subsystem or pathway that their identifiers have in BiGG, VMH, KEGG or MetaCyc, so a group may be only a fragment of its pathway.

- Undecaprenyl-diphospho-N-acetylmuramoyl-(N-acetylglucosamine)-L-alanyl-gamma-D-glutamyl-L-lysyl-D-alanyl-D-alanine + ATP + NH3 → Undecaprenyl-diphospho-N-acetylmuramoyl-(N-acetylglucosamine)-L-alanyl-D-isoglutaminyl-L-lysyl-D-alanyl-D-alanine + ADP + Phosphate + H+ in the cytosol. Undecaprenyl-diphospho-N-acetylmuramoyl-(N-acetylglucosamine)-L-alanyl-gamma-D-glutamyl-L-lysyl-D-alanyl-D-alanine:ammonia ligase (ADP-forming) (EC 6.3.5.-), encoded by BDF83039.1.
- Bactoprenyl diphosphate + H2O → Phosphate + 2 H+ + Undecaprenylphosphate in the cytosol. Undecaprenyl-diphosphate phosphohydrolase (EC 3.6.1.27), encoded by BDF82825.1.
- Undecaprenylphosphate + UDPMurAc(oyl-L-Ala-D-gamma-Glu-L-Lys-D-Ala-D-Ala) ⇌ MurAc(oyl-L-Ala-D-gamma-Glu-L-Lys-D-Ala-D-Ala)-diphospho- undecaprenol + UMP in the cytosol. UDPMurAc(oyl-L-Ala-D-gamma-Glu-L-Lys-D-Ala-D-Ala):undecaprenyl-phosphate phospho-N-acetylmuramoyl-pentapeptide-transferase (EC 2.7.8.13), encoded by BDF81702.1.
- UDP-N-acetylmuramoyl-L-alanyl-D-glutamyl-6-carboxy-L-lysyl-D-alanyl- D-alanine + Undecaprenylphosphate ⇌ Undecaprenyl-diphospho-N-acetylmuramoyl-L-alanyl-D-glutamyl-meso-2-6-diaminopimeloyl-D-alanyl-D-alanine + UMP in the cytosol. UDP-N-acetylmuramoyl-L-alanyl-gamma-D-glutamyl-meso-2,6-diaminopimeloyl-D-alanyl-D-alanine:undecaprenyl-phosphate phospho-N-acetylmuramoyl-pentapeptide-transferase (EC 2.7.8.13), encoded by BDF81702.1.
- UDP-N-acetylglucosamine + Undecaprenyl-diphospho-N-acetylmuramoyl-L-alanyl-D-glutamyl-meso-2-6-diaminopimeloyl-D-alanyl-D-alanine → UDP + Undecaprenyl-diphospho-N-acetylmuramoyl--N-acetylglucosamine-L-ala-D-glu-meso-2-6-diaminopimeloyl-D-ala-D-ala in the cytosol. UDP-N-acetyl-D-glucosamine:undecaprenyl-diphospho-N-acetylmuramoyl-L-alanyl-gamma-D-glutamyl-meso-2,6-diaminopimeloyl-D-alanyl-D-alanine 4-beta-N-acetylglucosaminlytransferase (EC 2.4.1.227), no gene assigned.